Cell Wall/Membrane/Envelope Metabolism in an organism or community that the file does not name
Subsystem of SRR9221964.asm1 (Gibbons-Lab/2021_microbiome_course_data), a genome-scale metabolic model of an organism or community that the file does not name. It holds 4 reactions and 4 genes.
The model file names no subsystems; reactions are grouped by the subsystem or pathway that their identifiers have in BiGG, VMH, KEGG or MetaCyc, so a group may be only a fragment of its pathway.

1. Myo-inositol 1-phosphatase
   H2O + 1D-myo-Inositol 1-phosphate => Myo-Inositol + Phosphate  (cytosol)
   Genes: k141_1354_1

2. UDP-N-acetylglucosamine diphosphorylase
   N-Acetyl-D-glucosamine 1-phosphate + UTP + H+ => Diphosphate + UDP-N-acetyl-D-glucosamine  (cytosol)
   Genes: k141_1484_18

3. UDP-N-acetylglucosamine 1-carboxyvinyltransferase
   Phosphoenolpyruvate + UDP-N-acetyl-D-glucosamine => Phosphate + UDP-N-acetyl-3-O-(1-carboxyvinyl)-D-glucosamine  (cytosol)
   Genes: k141_1326_60

4. UDP-N-acetylglucosamine-N-acetylmuramyl-(pentapeptide)pyrophosphoryl-undecaprenol N-acetylglucosamine transferase
   Undecaprenyl-diphospho-N-acetylmuramoyl-L-alanyl-gamma-D-glutamyl-L-lysyl-D-alanyl-D-alanine + UDP-N-acetyl-D-glucosamine <=> Undecaprenyl-diphospho-N-acetylmuramoyl-(N-acetylglucosamine)-L-alanyl-gamma-D-glutamyl-L-lysyl-D-alanyl-D-alanine + UDP + H+  (cytosol)
   Genes: k141_555_5

Genes: k141_1354_1, k141_1326_60, k141_1484_18, k141_555_5